L-phenylalanine biosynthesis I in Pseudomonas putida KT2440
Subsystem of Generated from BioCyc Pathway/Genome Database (SystemsBioinformatics/pub-data), a genome-scale metabolic model of Pseudomonas putida KT2440. It holds 3 reactions and 3 genes.

reaction | equation | compartment | EC | gene rule | PMID
Chorismate pyruvatemutase | chorismate → prephenate | CCO-CYTOSOL | 5.4.99.5 | PP_1769 | -
Prephenate hydro-lyase (decarboxylating) | prephenate + H+ → keto-phenylpyruvate + CO2 + H2O | CCO-CYTOSOL | 4.2.1.51 | PP_1769 | -
L-Phenylalanine:2-oxoglutarate aminotransferase | keto-phenylpyruvate + L-glutamate ⇌ L-phenylalanine + 2-oxoglutarate | CCO-CYTOSOL | 2.6.1.57 | (PP_1972) or (PP_4692) | -

Genes: PP_1769, PP_1972, PP_4692